Tryptophan metabolism in Lactiplantibacillus plantarum
Subsystem of Lactobacillus plantarum strain Nizo2753 (Tjmoutinho/Lactobacillus), a genome-scale metabolic model of Lactiplantibacillus plantarum. It holds 3 reactions and 2 genes.
The model file names no subsystems; reactions are grouped by the subsystem or pathway that their identifiers have in BiGG, VMH, KEGG or MetaCyc, so a group may be only a fragment of its pathway.

reaction | equation | compartment | EC | gene rule | PMID
rxn03366_c: rxn03366 | H2O + NADP + 5-(2'-Formylethyl)-4,6-dihydroxypicolinate <=> NADPH + 2 H+ + 5-(2'-Carboxyethyl)-4,6-dihydroxypicolinate | cytosol | 1.2.1.- | 1590_._209_._peg_._2953 | -
rxn03365_c: rxn03365 | H2O + NAD + 5-(2'-Formylethyl)-4,6-dihydroxypicolinate <=> NADH + 2 H+ + 5-(2'-Carboxyethyl)-4,6-dihydroxypicolinate | cytosol | 1.2.1.- | 1590_._209_._peg_._2953 | -
rxn02222_c: Indole-3-acetamide amidohydrolase | H2O + Indole-3-acetamide => NH3 + Indoleacetate | cytosol | 3.5.1.4 | 1590_._209_._peg_._974 | -

Genes: 1590_._209_._peg_._2953, 1590_._209_._peg_._974